Pseudomonas_fluorescens_SBW25_SEED_model (auz107/DS_Lab): Lysine biosynthesis
Organism: Pseudomonas fluorescens
9 reactions and 10 genes.
The model file names no subsystems; reactions are grouped by the subsystem or pathway that their identifiers have in BiGG, VMH, KEGG or MetaCyc, so a group may be only a fragment of its pathway.

1. N-Succinyl-LL-2,6-diaminoheptanedioate amidohydrolase (rxn01973_c0), EC 3.5.1.18
   N-Succinyl-L-2,6-diaminopimelate + H2O ⇌ Succinate + LL-2,6-Diaminopimelate  (cytosol_0)
   Genes: kb|g.392.peg.821

2. LL-2,6-Diaminoheptanedioate 2-epimerase (rxn01974_c0), EC 5.1.1.7
   LL-2,6-Diaminopimelate ⇌ meso-2,6-Diaminopimelate  (cytosol_0)
   Genes: kb|g.392.peg.5511 or kb|g.392.peg.3084 or kb|g.392.peg.1755

3. UDP-N-acetylmuramoyl-L-alanyl-D-glutamate:meso-2,6- (rxn02011_c0), EC 6.3.2.13
   UDP-N-acetylmuramoyl-L-alanyl-D-glutamate + ATP + meso-2,6-Diaminopimelate → ADP + H+ + UDP-N-acetylmuramoyl-L-alanyl-D-gamma-glutamyl-meso-2-6-diaminopimelate + Phosphate  (cytosol_0)
   Genes: kb|g.392.peg.725

4. UDP N acetylmuramoyl L alanyl D glutamyl meso 2 6 diaminopimeloyl D alanyl D alanine synthetase (rxn03164_c0), EC 6.3.2.10, 6.3.2.15
   Ala-Ala + ATP + UDP-N-acetylmuramoyl-L-alanyl-D-gamma-glutamyl-meso-2-6-diaminopimelate → UDP-N-acetylmuramoyl-L-alanyl-D-glutamyl-6-carboxy-L-lysyl-D-alanyl- D-alanine + ADP + H+ + Phosphate  (cytosol_0)
   Genes: kb|g.392.peg.825

5. meso-2,6-Diaminoheptanedioate carboxy-lyase (rxn00313_c0), EC 4.1.1.20
   H+ + meso-2,6-Diaminopimelate ⇌ L-Lysine + CO2  (cytosol_0)
   Genes: kb|g.392.peg.5676

6. N-Succinyl-L-2,6-diaminoheptanedioate:2-ocoglytarate (rxn03087_c0), EC 2.6.1.17
   N-Succinyl-L-2,6-diaminopimelate + 2-Oxoglutarate ⇌ L-Glutamate + N-Succinyl-L-2-amino-6-oxopimelate  (cytosol_0)
   Genes: kb|g.392.peg.538

7. Succinyl-CoA:2,3,4,5-tetrahydropyridine-2,6-dicarboxylate (rxn03031_c0), EC 2.3.1.117
   H2O + Succinyl-CoA + tetrahydrodipicolinate ⇌ CoA + N-Succinyl-L-2-amino-6-oxopimelate  (cytosol_0)
   Genes: kb|g.392.peg.504

8. rxn03012 (rxn03012_c0), EC 3.5.99.-
   L-2-Amino-6-oxopimelate → H2O + H+ + tetrahydrodipicolinate  (cytosol_0)
   Genes: unknown gene

9. 2,3,4,5-Tetrahydrodipicolinate:NADP+ oxidoreductase (rxn02929_c0), EC 1.3.1.26
   NADP + tetrahydrodipicolinate ⇌ Dihydrodipicolinate + NADPH + H+  (cytosol_0)
   Genes: kb|g.392.peg.4760

Genes: kb|g.392.peg.825, kb|g.392.peg.5511, kb|g.392.peg.3084, kb|g.392.peg.1755, kb|g.392.peg.821, kb|g.392.peg.725, kb|g.392.peg.5676, kb|g.392.peg.504, kb|g.392.peg.4760, kb|g.392.peg.538